Geobacillus_kaustophilus_HTA426_SEED_model (yw595/SEED): Inositol catabolism
Organism: Geobacillus kaustophilus HTA426
9 reactions and 9 genes.

reaction | equation | compartment | EC | gene rule | PMID
1D-myo-Inositol 3-phosphate phosphahydrolase | H2O + Inositol 3-phosphate → Phosphate + H+ + L-Inositol | cytosol | 3.1.3.25 | peg.2048 | -
myo-Inositol:NAD+ 2-oxidoreductase | NAD + L-Inositol ⇌ NADH + H+ + 2-Inosose | cytosol | 1.1.1.18 | peg.963 | -
2,4,6/3,5-Pentahydroxycyclohexanone hydro-lyase | 2-Inosose → H2O + DKDI | cytosol | 4.2.1.44 | peg.739 | -
rxn12147 | H2O + DKDI → H+ + 5-Deoxy glucuronic acid | cytosol | 3.7.1.-, 3.7.1.22 | peg.740 | -
rxn12146 | 5-Deoxy glucuronic acid ⇌ DKH | cytosol | 5.3.1.- | peg.738 | -
ATP:5-dehydro-2-deoxy-D-gluconate 6-phosphotransferase | ATP + DKH ⇌ ADP + DKHP | cytosol | 2.7.1.92 | peg.737 and peg.738 | -
5-Dehydro-2-deoxy-D-glyconate-6-phosphate | DKHP ⇌ Glycerone-phosphate + 3-Oxopropanoate | cytosol | 4.1.2.29 | peg.735 | -
3-Oxopropanoate:NAD+ oxidoreductase (decarboxylating, | NAD + CoA + 3-Oxopropanoate ⇌ NADH + CO2 + Acetyl-CoA | cytosol | 1.2.1.18 | (peg.275) or (peg.736) | -
myo-Inositol 4-phosphate phosphahydrolase | H2O + Inositol 4-phosphate → Phosphate + H+ + L-Inositol | cytosol | 3.1.3.25 | peg.2048 | -